One subsystem of Phenylobacterium-zucineum (paromita98/RECONSTRUCTION-OF-GENOME-SCALE-METABOLIC-MODEL), a genome-scale metabolic model of Phenylobacterium zucineum: 4 reactions and 5 genes.

reaction | equation | compartment | EC | gene rule | PMID
5-phosphoribosylamine:diphosphate phospho-alpha-D-ribosyltransferase (glutamate-amidating) | H2O + L-Glutamine + PRPP -> H+ + L-Glutamate + PPi + 5-Phosphoribosylamine | cytosol | 2.4.2.14 | NC_011144_1_1740909_1739554 | -
5-Phospho-D-ribosylamine:glycine ligase (ADP-forming) | ATP + Glycine + 5-Phosphoribosylamine -> H+ + ADP + Phosphate + GAR | cytosol | 6.3.4.13, 6.3.1.3 | NC_011144_1_533671_534939 | -
5'-Phosphoribosylformylglycinamide:L-glutamine amido-ligase (ADP-forming) | H2O + ATP + L-Glutamine + N-Formyl-GAR -> H+ + ADP + Phosphate + L-Glutamate + 5'-Phosphoribosylformylglycinamidine | cytosol | 6.3.5.3 | NC_011144_1_1123238_1121061 and NC_011144_1_1128974_1128327 | -
2-(Formamido)-N1-(5-phosphoribosyl)acetamidine cyclo-ligase (ADP-forming) | ATP + 5'-Phosphoribosylformylglycinamidine -> H+ + ADP + Phosphate + AIR | cytosol | 6.3.3.1 | NC_011144_1_1898225_1899250 | -

Subsystem: 5-aminoimidazole ribonucleotide biosynthesis II